Escherichia_23 (cgj-tang/MAMBO_MCMC_run): Pentose and glucuronate interconversions
Organism: Escherichia coli O26:H11 str. 11368
19 reactions and 24 genes.
The model file names no subsystems; reactions are grouped by the subsystem or pathway that their identifiers have in BiGG, VMH, KEGG or MetaCyc, so a group may be only a fragment of its pathway.

- ATP + D-Ribulose ⇌ ADP + H+ + D-Ribulose5-phosphate in the cytosol_0. ATP:D-ribulose 5-phosphotransferase (EC 2.7.1.16, 2.7.1.47), encoded by (fig|573235.3.peg.66) or (fig|573235.3.peg.3078).
- L-Arabinose ⇌ L-Ribulose in the cytosol_0. L Arabinose aldose ketose isomerase (EC 5.3.1.4), encoded by (fig|573235.3.peg.65) or ((fig|573235.3.peg.3023) or (fig|573235.3.peg.2377)).
- ATP + L-Ribulose ⇌ ADP + H+ + L-ribulose-5-phosphate in the cytosol_0. ATP:L-ribulose 5-phosphotransferase (EC 2.7.1.16), encoded by fig|573235.3.peg.66.
- L-ribulose-5-phosphate ⇌ D-Xylulose5-phosphate in the cytosol_0. L-ribulose-5-phosphate 4-epimerase (EC 5.1.3.4), encoded by fig|573235.3.peg.64.
- ATP + D-Lyxulose ⇌ ADP + H+ + D-Xylulose5-phosphate in the cytosol_0. ATP:D-xylulose 5-phosphotransferase (EC 2.7.1.17), encoded by fig|573235.3.peg.5190.
- L-ribulose-5-phosphate ⇌ L-Xylulose 5-phosphate in the cytosol_0. L-ribulose-5-phosphate 3-epimerase (EC 5.-.-.-, 5.1.3.1, 5.1.3.22), encoded by fig|573235.3.peg.826.
- Xylose ⇌ D-Lyxulose in the cytosol_0. D xylose aldose ketose isomerase (EC 5.3.1.5), encoded by (fig|573235.3.peg.5189) or (fig|573235.3.peg.5300).
- UTP + Glucose-1-phosphate ⇌ PPi + UDP-glucose in the cytosol_0. UTP:alpha-D-glucose-1-phosphate uridylyltransferase (EC 2.7.7.9), encoded by (fig|573235.3.peg.1777) or (fig|573235.3.peg.3016).
- H2O + 2 NAD + UDP-glucose ⇌ 2 NADH + 3 H+ + UDPglucuronate in the cytosol_0. UDP glucose NAD 6 oxidoreductase (EC 1.1.1.22), encoded by fig|573235.3.peg.3002.
- H+ + 3-keto-L-gulonate-6-phosphate → CO2 + L-Xylulose 5-phosphate in the cytosol_0. 3-dehydro-L-gulonate-6-phosphate carboxy-lyase (EC 4.1.1.85), encoded by fig|573235.3.peg.5537.
- NADP + 3-Dehydro-L-gulonate ⇌ NADPH + H+ + 2,3-Dioxo-L-gulonate in the cytosol_0. 3-Dehydro-L-gulonate:NADP+ 2-oxidoreductase (EC 1.1.1.130), encoded by (fig|573235.3.peg.5179) or (fig|573235.3.peg.5179).
- NAD + 3-Dehydro-L-gulonate ⇌ NADH + H+ + 2,3-Dioxo-L-gulonate in the cytosol_0. 3-Dehydro-L-gulonate:NAD+ 2-oxidoreductase (EC 1.1.1.130), encoded by (fig|573235.3.peg.5179) or (fig|573235.3.peg.5179).
- D-Galacturonate ⇌ D-Tagaturonate in the cytosol_0. D Galacturonate aldose ketose isomerase (EC 5.3.1.12), encoded by fig|573235.3.peg.4295.
- NAD + D-Altronate ⇌ NADH + H+ + D-Tagaturonate in the cytosol_0. D-Altronate:NAD+ 3-oxidoreductase (EC 1.1.1.58), encoded by fig|573235.3.peg.2156.
- ATP + L-Lyxulose ⇌ ADP + H+ + L-Xylulose 1-phosphate in the cytosol_0. ATP L xylulose 1 phosphotransferase (EC 2.7.1.5), encoded by fig|573235.3.peg.4812.
- NAD + D-Mannonate ⇌ NADH + H+ + D-Fructuronate in the cytosol_0. D-Mannonate:NAD+ 5-oxidoreductase (EC 1.1.1.57), encoded by (fig|573235.3.peg.2191) or (fig|573235.3.peg.5708) or (fig|573235.3.peg.2192).
- Glucuronate ⇌ D-Fructuronate in the cytosol_0. D glucuronate aldose ketose isomerase (EC 5.3.1.12), encoded by fig|573235.3.peg.4295.
- D-Mannonate → H2O + 2-keto-3-deoxygluconate in the cytosol_0. D-mannonate hydro-lyase (EC 4.2.1.8), encoded by (fig|573235.3.peg.5707) or (fig|573235.3.peg.2322).
- NAD + 2-keto-3-deoxygluconate ⇌ NADH + H+ + 2,5-Diketo-3-deoxy-D-gluconate in the cytosol_0. 2-Dehydro-3-deoxy-D-gluconate:NAD+ 5-oxidoreductase (EC 1.1.1.125, 1.1.1.127), encoded by fig|573235.3.peg.4004.

Genes: fig|573235.3.peg.3002, fig|573235.3.peg.5190, fig|573235.3.peg.64, fig|573235.3.peg.66, fig|573235.3.peg.3078, fig|573235.3.peg.65, fig|573235.3.peg.3023, fig|573235.3.peg.2377, fig|573235.3.peg.5189, fig|573235.3.peg.5300, fig|573235.3.peg.1777, fig|573235.3.peg.3016, fig|573235.3.peg.5537, fig|573235.3.peg.5179, fig|573235.3.peg.4004, fig|573235.3.peg.4295, fig|573235.3.peg.2156, fig|573235.3.peg.4812, fig|573235.3.peg.826, fig|573235.3.peg.2191, fig|573235.3.peg.5708, fig|573235.3.peg.2192, fig|573235.3.peg.5707, fig|573235.3.peg.2322